One subsystem of Path2Models BMID000000140366, a genome-scale metabolic model of Shewanella amazonensis (strain ATCC BAA-1098 / SB2B): 2 reactions and 5 genes.
The model assigns no subsystems; reactions are grouped by the KEGG pathway of their KEGG reaction, so a group may be only a fragment of its pathway. Arrows are two-way because the pipeline did not curate directions.

1. L-tyrosine:2-oxoglutarate aminotransferase, EC 2.6.1.1, 2.6.1.5, 2.6.1.57, 2.6.1.9
   2-oxoglutarate + L-tyrosine zwitterion <-> 3-(4-hydroxyphenyl)pyruvate + L-glutamate  (intracellular)
   Genes: Sama_1733 or Sama_1943 or Sama_1805 or MetaCyc_GH0T_1796_MONOMER or MetaCyc_GH0T_1871_MONOMER
   KEGG R00734

2. L-Tyrosine:oxygen oxidoreductase (deaminating), EC 1.4.3.2
   H(+) + H2O + dioxygen + L-tyrosine zwitterion <-> H(+) + NH4(+) + 3-(4-hydroxyphenyl)pyruvate + hydrogen peroxide  (intracellular)
   Genes: Sama_1733 or Sama_1805 or Sama_1943
   KEGG R00729

Genes: Sama_1733, Sama_1943, Sama_1805, MetaCyc_GH0T_1796_MONOMER, MetaCyc_GH0T_1871_MONOMER

Subsystem: Isoquinoline alkaloid biosynthesis